Brevundimonas-naejangsanensis (paromita98/RECONSTRUCTION-OF-GENOME-SCALE-METABOLIC-MODEL): crotonyl-CoA/ethylmalonyl-CoA/hydroxybutyryl-CoA cycle (engineered)
Organism: Brevundimonas naejangsanensis
8 reactions and 3 genes.

1. acetyl-CoA:glyoxylate C-acetyltransferase (thioester-hydrolysing, carboxymethyl-forming), EC 2.3.3.9, 4.1.3.2
   H2O + Glyoxalate + Acetyl-CoA → H+ + CoA + L-Malate  (cytosol)
   Genes: NZ_CP032707_1_1972974_1975094

2. (R)-Methylmalonyl-CoA CoA-carbonylmutase, EC 5.4.99.2
   L-methylmalonyl-CoA ⇌ Succinyl-CoA  (cytosol)
   Genes: NZ_CP032707_1_145092_143044

3. Methylmalonyl-CoA epimerase, EC 5.1.99.1
   L-methylmalonyl-CoA ⇌ D-methylmalonyl-CoA  (cytosol)

4. acyl-CoA oxidase (octadecanoyl-CoA), peroxisomal, EC 1.3.3.6
   H+ + O2 + strcoa → H2O2 + (2E)-Octadecenoyl-CoA  (cytosol)
   Genes: NZ_CP032707_1_987078_985828

5. acyl-CoA oxidase (hexadecanoyl-CoA), peroxisomal, EC 1.3.3.6
   O2 + Palmitoyl-CoA → H2O2 + (2E)-Hexadecenoyl-CoA  (cytosol)
   Genes: NZ_CP032707_1_987078_985828

6. acyl-CoA oxidase, EC 1.3.3.6
   O2 + Myristoyl-CoA → H2O2 + (2E)-Tetradecenoyl-CoA  (cytosol)
   Genes: NZ_CP032707_1_987078_985828

7. acyl-CoA oxidase (dodecanoyl-CoA), peroxisomal, EC 1.3.3.6
   O2 + Lauroyl-CoA → H2O2 + (2E)-Dodecenoyl-CoA  (cytosol)
   Genes: NZ_CP032707_1_987078_985828

8. acyl-CoA oxidase (decanoyl-CoA), peroxisomal, EC 1.3.3.6
   O2 + Decanoyl-CoA → H2O2 + (2E)-Decenoyl-CoA  (cytosol)
   Genes: NZ_CP032707_1_987078_985828